AGORA2 Edwardsiella tarda NBRC 105688: Zeatin biosynthesis
Organism: Edwardsiella tarda NBRC 105688
3 reactions and 4 genes.

1. 2-Isopentenyl-diphosphate:ATP delta2-isopentenyltransferase
   ATP + Dimethylallyl diphosphate + H+ <-> Isopentenyladenosine-5-triphosphate + Diphosphate  (cytosol)
   Genes: ET1_RS10645 or WP_005281330.1

2. O-Acetyl-L-serine acetate-lyase (adding N6-substituted adenine)
   O-Acetyl-L-serine + trans-Zeatin <-> Acetate + H+ + Lupinate  (cytosol)
   Genes: K8O98_RS09935 or WP_005288876.1

3. 2-Isopentenyl-diphosphate:ADP delta2-isopentenyltransferase
   ADP + Dimethylallyl diphosphate + H+ <-> Isopnetenyladenosine-5-diphosphate + Diphosphate  (cytosol)
   Genes: WP_005281330.1 or ET1_RS10645

Genes: ET1_RS10645, WP_005281330.1, K8O98_RS09935, WP_005288876.1